# Carbon metabolism - Shimwellia blattae
KEGG pathway ebt01200
Organism: Shimwellia blattae (Prokaryotes > Bacteria > Enterobacteria > Shimwellia)
Genes are placed on KEGG's reference pathway by orthology. The organism may not use every step.
Class: Pathway map

Carbon metabolism is the most basic aspect of life. This map presents an overall view of central carbon metabolism, where the number of carbons is shown for each compound denoted by a circle, excluding a cofactor (CoA, CoM, THF, or THMPT) that is replaced by an asterisk. The map contains carbon utilization pathways of glycolysis (map00010), pentose phosphate pathway (map00030), and citrate cycle (map00020), and six known carbon fixation pathways (map00710 and map00720) as well as some pathways of methane metabolism (map00680). The six carbon fixation pathways are: (1) reductive pentose phosphate cycle (Calvin cycle) in plants and cyanobacteria that perform oxygenic photosynthesis, (2) reductive citrate cycle in photosynthetic green sulfur bacteria and some chemolithoautotrophs, (3) 3-hydroxypropionate bi-cycle in photosynthetic green nonsulfur bacteria, two variants of 4-hydroxybutyrate pathways in Crenarchaeota called (4) hydroxypropionate-hydroxybutyrate cycle and (5) dicarboxylate-hydroxybutyrate cycle, and (6) reductive acetyl-CoA pathway in methanogenic bacteria.

[Pentose phosphate pathway (Pentose phosphate cycle) (module M00004, complete in this genome)]
Step 1: beta-D-Glucose 6-phosphate => D-Glucono-1,5-lactone 6-phosphate. beta-D-Glucose 6-phosphate + NADP+ <=> D-Glucono-1,5-lactone 6-phosphate + NADPH + H+ (R02736, EC 1.1.1.363, 1.1.1.49). Catalysed by glucose-6-phosphate 1-dehydrogenase: zwf (EBL_c23130). Alternatively: beta-D-Glucose 6-phosphate + NAD+ <=> D-Glucono-1,5-lactone 6-phosphate + NADH + H+ (R10907, EC 1.1.1.363). Catalysed by glucose-6-phosphate 1-dehydrogenase: zwf.
Step 2: D-Glucono-1,5-lactone 6-phosphate => 6-Phospho-D-gluconate. D-Glucono-1,5-lactone 6-phosphate + H2O <=> 6-Phospho-D-gluconate (R02035, EC 3.1.1.31). Catalysed by 6-phosphogluconolactonase: ybhE (EBL_c26250).
Step 3: 6-Phospho-D-gluconate => D-Ribulose 5-phosphate. 6-Phospho-D-gluconate + NADP+ <=> D-Ribulose 5-phosphate + CO2 + NADPH + H+ (R01528, EC 1.1.1.44). Catalysed by 6-phosphogluconate dehydrogenase: gnd (EBL_c14530). Alternatively: 6-Phospho-D-gluconate + NAD+ <=> D-Ribulose 5-phosphate + CO2 + NADH + H+ (R10221, EC 1.1.1.343). Catalysed by 6-phosphogluconate dehydrogenase: gnd.
Step 4: D-Ribulose 5-phosphate <=> D-Xylulose 5-phosphate (R01529, EC 5.1.3.1). Catalysed by ribulose-phosphate 3-epimerase: rpe (EBL_c02440).
Step 5: From the product of step 3: D-Ribulose 5-phosphate <=> D-Ribose 5-phosphate. D-Ribose 5-phosphate <=> D-Ribulose 5-phosphate (R01056, EC 5.3.1.6). Catalysed by ribose 5-phosphate isomerase A: EBL_c06060; ribose 5-phosphate isomerase B: rpiB (EBL_c06750).
Step 6: D-Ribose 5-phosphate + D-Xylulose 5-phosphate <=> Sedoheptulose 7-phosphate + D-Glyceraldehyde 3-phosphate. Sedoheptulose 7-phosphate + D-Glyceraldehyde 3-phosphate <=> D-Ribose 5-phosphate + D-Xylulose 5-phosphate (R01641, EC 2.2.1.1). Catalysed by transketolase: EBL_c05980, tktB (EBL_c10860), EBL_c12500, EBL_c12510.
Step 7: Sedoheptulose 7-phosphate + D-Glyceraldehyde 3-phosphate <=> D-Erythrose 4-phosphate + D-Fructose 6-phosphate (R08575, EC 2.2.1.2). Catalysed by transaldolase: talB (EBL_c33410).
Step 8: D-Erythrose 4-phosphate + D-Xylulose 5-phosphate <=> D-Fructose 6-phosphate + D-Glyceraldehyde 3-phosphate. D-Fructose 6-phosphate + D-Glyceraldehyde 3-phosphate <=> D-Erythrose 4-phosphate + D-Xylulose 5-phosphate (R01067, EC 2.2.1.1). Catalysed by transketolase: EBL_c05980, tktB, EBL_c12500, EBL_c12510.
Step 9: D-Fructose 6-phosphate <=> alpha-D-Glucose 6-phosphate. alpha-D-Glucose 6-phosphate <=> D-Fructose 6-phosphate (R13199, EC 5.3.1.9). Catalysed by glucose-6-phosphate isomerase: pgi (EBL_c36830).
Step 10: alpha-D-Glucose 6-phosphate <=> beta-D-Glucose 6-phosphate (R02739, EC 5.3.1.9). Catalysed by glucose-6-phosphate isomerase: pgi.

[Glycolysis (Embden-Meyerhof pathway), glucose => pyruvate (module M00001, complete in this genome)]
Step 1: alpha-D-Glucose => alpha-D-Glucose 6-phosphate. ATP + alpha-D-Glucose <=> ADP + alpha-D-Glucose 6-phosphate (R01786, EC 2.7.1.2). Catalysed by glucokinase: glk (EBL_c11260).
Step 2: alpha-D-Glucose 6-phosphate <=> D-Fructose 6-phosphate. Reaction R13199 (pgi), as in step 9 of module M00004.
Step 3: D-Fructose 6-phosphate => D-Fructose 1,6-bisphosphate. ATP + D-Fructose 6-phosphate <=> ADP + D-Fructose 1,6-bisphosphate (R00756, EC 2.7.1.11). Catalysed by 6-phosphofructokinase 1: pfkA (EBL_c38780).
Step 4: D-Fructose 1,6-bisphosphate <=> Glycerone phosphate + D-Glyceraldehyde 3-phosphate (R01068, EC 4.1.2.13). Catalysed by fructose-bisphosphate aldolase, class II: EBL_c06010; fructose-bisphosphate aldolase, class I: EBL_c14300.
Step 5: Glycerone phosphate <=> D-Glyceraldehyde 3-phosphate. D-Glyceraldehyde 3-phosphate <=> Glycerone phosphate (R01015, EC 5.3.1.1). Catalysed by triosephosphate isomerase (TIM): tpiA (EBL_c38720).
Step 6: D-Glyceraldehyde 3-phosphate <=> 3-Phospho-D-glyceroyl phosphate. D-Glyceraldehyde 3-phosphate + Orthophosphate + NAD+ <=> 3-Phospho-D-glyceroyl phosphate + NADH + H+ (R01061, EC 1.2.1.12). Catalysed by glyceraldehyde 3-phosphate dehydrogenase (phosphorylating): gapA (EBL_c23540).
Step 7: 3-Phospho-D-glyceroyl phosphate <=> 3-Phospho-D-glycerate. ATP + 3-Phospho-D-glycerate <=> ADP + 3-Phospho-D-glyceroyl phosphate (R01512, EC 2.7.2.3). Catalysed by phosphoglycerate kinase: EBL_c06000.
Step 8: 3-Phospho-D-glycerate <=> 2-Phospho-D-glycerate. 2-Phospho-D-glycerate <=> 3-Phospho-D-glycerate (R01518, EC 5.4.2.11, 5.4.2.12). Catalysed by 2,3-bisphosphoglycerate-dependent phosphoglycerate mutase: gpmA (EBL_c26430); 2,3-bisphosphoglycerate-independent phosphoglycerate mutase: gpmI (EBL_c38890); 2,3-bisphosphoglycerate-dependent phosphoglycerate mutase: gpmB (EBL_c33520).
Step 9: 2-Phospho-D-glycerate <=> Phosphoenolpyruvate. 2-Phospho-D-glycerate <=> Phosphoenolpyruvate + H2O (R00658, EC 4.2.1.11). Catalysed by enolase 1/2/3: eno (EBL_c08460).
Step 10: Phosphoenolpyruvate => Pyruvate. ATP + Pyruvate <=> ADP + Phosphoenolpyruvate (R00200, EC 2.7.1.40). Catalysed by pyruvate kinase: EBL_c16820, EBL_c23150.

[Citrate cycle (TCA cycle, Krebs cycle) (module M00009, complete in this genome)]
Step 1: Acetyl-CoA + Oxaloacetate <=> Citrate. Citrate + CoA <=> Acetyl-CoA + H2O + Oxaloacetate (R00351, EC 2.3.3.1, 2.3.3.5). Catalysed by citrate synthase: gltA (EBL_c26730); 2-methylcitrate synthase: prpC (EBL_c21280).
Step 2: Citrate => Isocitrate. Citrate <=> cis-Aconitate + H2O (R01325, EC 4.2.1.3). Catalysed by aconitate hydratase: acnA (EBL_c16240); aconitate hydratase 2 / 2-methylisocitrate dehydratase: acnB (EBL_c32370). Then: Isocitrate <=> cis-Aconitate + H2O (R01900, EC 4.2.1.3). Catalysed by aconitate hydratase: acnA; aconitate hydratase 2 / 2-methylisocitrate dehydratase: acnB. Alternatively: Citrate <=> Isocitrate (R01324, EC 4.2.1.3). Catalysed by aconitate hydratase: acnA; aconitate hydratase 2 / 2-methylisocitrate dehydratase: acnB.
Step 3: Isocitrate => 2-Oxoglutarate. Isocitrate + NADP+ <=> Oxalosuccinate + NADPH + H+ (R01899, EC 1.1.1.42). Catalysed by isocitrate dehydrogenase: icdA (EBL_c23670). Then: Oxalosuccinate <=> 2-Oxoglutarate + CO2 (R00268, EC 1.1.1.42). Catalysed by isocitrate dehydrogenase: icdA. Alternatively: Isocitrate + NADP+ <=> 2-Oxoglutarate + CO2 + NADPH + H+ (R00267, EC 1.1.1.42). Catalysed by isocitrate dehydrogenase: icdA.
Step 4: 2-Oxoglutarate + Enzyme N6-(lipoyl)lysine => [Dihydrolipoyllysine-residue succinyltransferase] S-succinyldihydrolipoyllysine. 2-Oxoglutarate + Thiamin diphosphate <=> 3-Carboxy-1-hydroxypropyl-ThPP + CO2 (R00621, EC 1.2.4.2). Catalysed by 2-oxoglutarate dehydrogenase E1 component: sucA (EBL_c26680). Then: 3-Carboxy-1-hydroxypropyl-ThPP + Enzyme N6-(lipoyl)lysine <=> [Dihydrolipoyllysine-residue succinyltransferase] S-succinyldihydrolipoyllysine + Thiamin diphosphate (R03316, EC 1.2.4.2). Catalysed by 2-oxoglutarate dehydrogenase E1 component: sucA. Alternatively: 2-Oxoglutarate + Enzyme N6-(lipoyl)lysine <=> [Dihydrolipoyllysine-residue succinyltransferase] S-succinyldihydrolipoyllysine + CO2 (R01700, EC 1.2.4.2). Catalysed by 2-oxoglutarate dehydrogenase E1 component: sucA.
Step 5: [Dihydrolipoyllysine-residue succinyltransferase] S-succinyldihydrolipoyllysine => Succinyl-CoA + Enzyme N6-(dihydrolipoyl)lysine. Succinyl-CoA + Enzyme N6-(dihydrolipoyl)lysine <=> CoA + [Dihydrolipoyllysine-residue succinyltransferase] S-succinyldihydrolipoyllysine (R02570, EC 2.3.1.61). Catalysed by 2-oxoglutarate dehydrogenase E2 component (dihydrolipoamide succinyltransferase): sucB (EBL_c26670).
Step 6: Enzyme N6-(dihydrolipoyl)lysine => Enzyme N6-(lipoyl)lysine. Enzyme N6-(dihydrolipoyl)lysine + NAD+ <=> Enzyme N6-(lipoyl)lysine + NADH + H+ (R07618, EC 1.8.1.4). Catalysed by dihydrolipoyl dehydrogenase: lpdA (EBL_c32390).
Step 7: Succinyl-CoA <=> Succinate. ATP + Succinate + CoA <=> ADP + Orthophosphate + Succinyl-CoA (R00405, EC 6.2.1.5). Catalysed by succinyl-CoA synthetase alpha subunit: sucD (EBL_c26650); succinyl-CoA synthetase beta subunit: sucC (EBL_c26660).
Step 8: Succinate <=> Fumarate. Quinone + Succinate <=> Hydroquinone + Fumarate (R02164, EC 1.3.5.1). Catalysed by succinate dehydrogenase flavoprotein subunit: sdhA (EBL_c26700); succinate dehydrogenase iron-sulfur subunit: sdhB (EBL_c26690); succinate dehydrogenase cytochrome b subunit: sdhC (EBL_c26720); succinate dehydrogenase membrane anchor subunit: sdhD (EBL_c26710); succinate dehydrogenase flavoprotein subunit: frdA (EBL_c35900); succinate dehydrogenase iron-sulfur subunit: frdB (EBL_c35910); succinate dehydrogenase subunit C: frdC (EBL_c35920); succinate dehydrogenase subunit D: frdD (EBL_c35930).
Step 9: Fumarate <=> (S)-Malate. (S)-Malate <=> Fumarate + H2O (R01082, EC 4.2.1.2). Catalysed by fumarate hydratase, class I: fumA1 (EBL_c22460), fumA2 (EBL_c34180); fumarate hydratase, class II: fumC (EBL_c22430).
Step 10: (S)-Malate => Oxaloacetate. (S)-Malate + NAD+ <=> Oxaloacetate + NADH + H+ (R00342, EC 1.1.1.37). Catalysed by malate dehydrogenase: mdh (EBL_c03550). Alternatively: (S)-Malate + Quinone <=> Oxaloacetate + Hydroquinone (R00361, EC 1.1.5.4). Catalysed by malate dehydrogenase (quinone): EBL_c06180.

[Methylcitrate cycle (module M00982, complete in this genome)]
Step 1: Oxaloacetate + Propanoyl-CoA <=> 2-Methylcitrate. 2-Methylcitrate + CoA <=> Propanoyl-CoA + Oxaloacetate + H2O (R00931, EC 2.3.3.5). Catalysed by 2-methylcitrate synthase: prpC.
Step 2: 2-Methylcitrate => 2-Methyl-trans-aconitate. Reaction R11263. No gene is listed for this step.
Step 3: 2-Methyl-trans-aconitate => (Z)-But-2-ene-1,2,3-tricarboxylate. Reaction R11264. No gene is listed for this step.
Alternative to steps 2-3: 2-Methylcitrate => (Z)-But-2-ene-1,2,3-tricarboxylate. 2-Methylcitrate <=> (Z)-But-2-ene-1,2,3-tricarboxylate + H2O (R04424, EC 4.2.1.79). Catalysed by 2-methylcitrate dehydratase: prpD (EBL_c21270).
Step 4: (Z)-But-2-ene-1,2,3-tricarboxylate <=> (2S,3R)-3-Hydroxybutane-1,2,3-tricarboxylate. (2S,3R)-3-Hydroxybutane-1,2,3-tricarboxylate <=> (Z)-But-2-ene-1,2,3-tricarboxylate + H2O (R04425, EC 4.2.1.99). Catalysed by aconitate hydratase 2 / 2-methylisocitrate dehydratase: acnB; aconitate hydratase A / 2-methylisocitrate dehydratase: acnA.
Step 5: (2S,3R)-3-Hydroxybutane-1,2,3-tricarboxylate <=> Succinate. (2S,3R)-3-Hydroxybutane-1,2,3-tricarboxylate <=> Pyruvate + Succinate (R00409, EC 4.1.3.30). Catalysed by isocitrate/methylisocitrate lyase: aceA (EBL_c36940); methylisocitrate lyase: prpB (EBL_c21290).
Step 6: Succinate <=> Fumarate. Reaction R02164 (sdhA, sdhB, sdhC, sdhD, frdA, frdB, frdC, frdD), as in step 8 of module M00009.
Step 7: Fumarate <=> (S)-Malate. Reaction R01082 (fumA1, fumA2, fumC), as in step 9 of module M00009.
Step 8: (S)-Malate => Oxaloacetate. Reaction R00342 (mdh), as in step 10 of module M00009. Alternatively: Reaction R00361 (EBL_c06180), as in step 10 of module M00009.

[Glyoxylate cycle (module M00012, complete in this genome)]
Step 1: Acetyl-CoA + Oxaloacetate <=> Citrate. Reaction R00351 (gltA, prpC), as in step 1 of module M00009.
Step 2: Citrate => cis-Aconitate. Reaction R01325 (acnA, acnB), as in step 2 of module M00009.
Step 3: cis-Aconitate => Isocitrate. Reaction R01900 (acnA, acnB), as in step 2 of module M00009.
Step 4: Isocitrate => Glyoxylate. Isocitrate <=> Succinate + Glyoxylate (R00479, EC 4.1.3.1). Catalysed by isocitrate/methylisocitrate lyase: aceA.
Step 5: Acetyl-CoA + Glyoxylate <=> (S)-Malate. (S)-Malate + CoA <=> Acetyl-CoA + H2O + Glyoxylate (R00472, EC 2.3.3.9). Catalysed by malate synthase: aceB (EBL_c36950).
Step 6: (S)-Malate <=> Oxaloacetate. Reaction R00342 (mdh), as in step 10 of module M00009.

[Entner-Doudoroff pathway, glucose-6P => glyceraldehyde-3P + pyruvate (module M00008, complete in this genome)]
Step 1: beta-D-Glucose 6-phosphate => D-Glucono-1,5-lactone 6-phosphate. Reaction R02736 (zwf), as in step 1 of module M00004.
Step 2: D-Glucono-1,5-lactone 6-phosphate => 6-Phospho-D-gluconate. Reaction R02035 (ybhE), as in step 2 of module M00004.
Step 3: 6-Phospho-D-gluconate => 2-Dehydro-3-deoxy-6-phospho-D-gluconate. 6-Phospho-D-gluconate <=> 2-Dehydro-3-deoxy-6-phospho-D-gluconate + H2O (R02036, EC 4.2.1.12). Catalysed by phosphogluconate dehydratase: edd (EBL_c23120).
Step 4: 2-Dehydro-3-deoxy-6-phospho-D-gluconate <=> D-Glyceraldehyde 3-phosphate + Pyruvate (R05605, EC 4.1.2.14). Catalysed by 2-dehydro-3-deoxyphosphogluconate aldolase / (4S)-4-hydroxy-2-oxoglutarate aldolase: eda (EBL_c23110).

[Glycine cleavage system (module M00621, complete in this genome)]
Step 1: Glycine + Lipoylprotein <=> [Protein]-S8-aminomethyldihydrolipoyllysine + CO2 (R03425, EC 1.4.4.2). Catalysed by glycine cleavage system P protein (glycine dehydrogenase): gcvP (EBL_c06730).
Step 2: [Protein]-S8-aminomethyldihydrolipoyllysine + Tetrahydrofolate <=> Dihydrolipoylprotein + 5,10-Methylenetetrahydrofolate + Ammonia (R04125, EC 2.1.2.10). Catalysed by glycine cleavage system T protein (aminomethyltransferase): gcvT (EBL_c06710).
Step 3: Dihydrolipoylprotein => Lipoylprotein. Dihydrolipoylprotein + NAD+ <=> Lipoylprotein + NADH + H+ (R03815, EC 1.8.1.4). Catalysed by dihydrolipoyl dehydrogenase: lpdA.
Step 4: From the substrate of step 2: Glycine + Tetrahydrofolate => Ammonia + 5,10-Methylenetetrahydrofolate. Glycine + Tetrahydrofolate + NAD+ <=> 5,10-Methylenetetrahydrofolate + Ammonia + CO2 + NADH + H+ (R01221, EC 1.4.1.27). Catalysed by glycine cleavage system P protein (glycine dehydrogenase): gcvP; dihydrolipoyl dehydrogenase: lpdA; glycine cleavage system T protein (aminomethyltransferase): gcvT; glycine cleavage system H protein: gcvH (EBL_c06720).

[Serine biosynthesis, glycerate-3P => serine (module M00020, complete in this genome)]
Step 1: 3-Phospho-D-glycerate => 3-Phosphonooxypyruvate. 3-Phospho-D-glycerate + NAD+ <=> 3-Phosphonooxypyruvate + NADH + H+ (R01513, EC 1.1.1.95). Catalysed by D-3-phosphoglycerate dehydrogenase / 2-oxoglutarate reductase: EBL_c06070.
Step 2: 3-Phosphonooxypyruvate => O-Phospho-L-serine. O-Phospho-L-serine + 2-Oxoglutarate <=> 3-Phosphonooxypyruvate + L-Glutamate (R04173, EC 2.6.1.52). Catalysed by phosphoserine aminotransferase: serC (EBL_c25110).
Step 3: O-Phospho-L-serine => L-Serine. O-Phospho-L-serine + H2O <=> L-Serine + Orthophosphate (R00582, EC 3.1.3.3). Catalysed by phosphoserine phosphatase: serB (EBL_c33610).

[Pyruvate oxidation, pyruvate => acetyl-CoA (module M00307, complete in this genome)]
Step 1: Pyruvate + Thiamin diphosphate => 2-(alpha-Hydroxyethyl)thiamine diphosphate. Pyruvate + Thiamin diphosphate <=> 2-(alpha-Hydroxyethyl)thiamine diphosphate + CO2 (R00014, EC 1.2.4.1). Catalysed by pyruvate dehydrogenase E1 component: aceE (EBL_c32410).
Step 2: 2-(alpha-Hydroxyethyl)thiamine diphosphate + Enzyme N6-(lipoyl)lysine <=> [Dihydrolipoyllysine-residue acetyltransferase] S-acetyldihydrolipoyllysine + Thiamin diphosphate (R03270, EC 1.2.4.1). Catalysed by pyruvate dehydrogenase E1 component: aceE.
Step 3: [Dihydrolipoyllysine-residue acetyltransferase] S-acetyldihydrolipoyllysine => Acetyl-CoA + Enzyme N6-(dihydrolipoyl)lysine. Acetyl-CoA + Enzyme N6-(dihydrolipoyl)lysine <=> CoA + [Dihydrolipoyllysine-residue acetyltransferase] S-acetyldihydrolipoyllysine (R02569, EC 2.3.1.12). Catalysed by pyruvate dehydrogenase E2 component (dihydrolipoyllysine-residue acetyltransferase): aceF (EBL_c32400).
Alternative to steps 1-3: Pyruvate => Acetyl-CoA. Pyruvate + CoA + NAD+ <=> Acetyl-CoA + CO2 + NADH + H+ (R00209, EC 1.2.1.104). Catalysed by pyruvate dehydrogenase E1 component: aceE; dihydrolipoyl dehydrogenase: lpdA; pyruvate dehydrogenase E2 component (dihydrolipoyllysine-residue acetyltransferase): aceF. Alternatively: 2 Reduced ferredoxin + Acetyl-CoA + CO2 + 2 H+ <=> 2 Oxidized ferredoxin + Pyruvate + CoA (R01196, EC 1.2.7.1). Catalysed by pyruvate-ferredoxin/flavodoxin oxidoreductase: ydbK (EBL_c19740). Alternatively: Pyruvate + CoA + Oxidized flavodoxin <=> Acetyl-CoA + CO2 + Reduced flavodoxin (R10866, EC 1.2.8.1). Catalysed by pyruvate-ferredoxin/flavodoxin oxidoreductase: ydbK.
Step 4: Enzyme N6-(dihydrolipoyl)lysine => Enzyme N6-(lipoyl)lysine. Reaction R07618 (lpdA), as in step 6 of module M00009.

[Cysteine biosynthesis, serine => cysteine (module M00021, complete in this genome)]
Step 1: L-Serine => O-Acetyl-L-serine. L-Serine + Acetyl-CoA <=> O-Acetyl-L-serine + CoA (R00586, EC 2.3.1.30). Catalysed by serine O-acetyltransferase: cysE (EBL_c38840).
Step 2: O-Acetyl-L-serine + Hydrogen sulfide => L-Cysteine. O-Acetyl-L-serine + Hydrogen sulfide <=> L-Cysteine + Acetate (R00897, EC 2.5.1.47). Catalysed by cysteine synthase: cysK (EBL_c11020), EBL_c28750.

[Phosphate acetyltransferase-acetate kinase pathway, acetyl-CoA => acetate (module M00579, complete in this genome)]
Step 1: Acetyl-CoA <=> Acetyl phosphate. Acetyl-CoA + Orthophosphate <=> CoA + Acetyl phosphate (R00230, EC 2.3.1.8). Catalysed by phosphate acetyltransferase: pta (EBL_c12570); putative phosphotransacetylase: EBL_c07430.
Step 2: Acetyl phosphate <=> Acetate. ATP + Acetate <=> ADP + Acetyl phosphate (R00315, EC 2.7.2.1). Catalysed by acetate kinase: ackA (EBL_c12580).

[Reductive pentose phosphate cycle (Calvin cycle) (module M00165, partly present)]
Step 1: CO2 + D-Ribulose 1,5-bisphosphate => 3-Phospho-D-glycerate. Reaction R00024. No gene is listed for this step.
Step 2: 3-Phospho-D-glycerate <=> 3-Phospho-D-glyceroyl phosphate. Reaction R01512 (EBL_c06000), as in step 7 of module M00001.
Step 3: 3-Phospho-D-glyceroyl phosphate <=> D-Glyceraldehyde 3-phosphate. Reaction R01061 (gapA), as in step 6 of module M00001.
Step 4: D-Glyceraldehyde 3-phosphate <=> Glycerone phosphate. Reaction R01015 (tpiA), as in step 5 of module M00001.
Step 5: D-Glyceraldehyde 3-phosphate + Glycerone phosphate <=> D-Fructose 1,6-bisphosphate. Reaction R01068 (EBL_c06010, EBL_c14300), as in step 4 of module M00001.
Step 6: D-Fructose 1,6-bisphosphate => D-Fructose 6-phosphate. D-Fructose 1,6-bisphosphate + H2O <=> D-Fructose 6-phosphate + Orthophosphate (R00762, EC 3.1.3.11). Catalysed by fructose-1,6-bisphosphatase II: glpX (EBL_c38680); fructose-1,6-bisphosphatase I: fbp (EBL_c35370).
Step 7: D-Fructose 6-phosphate + D-Glyceraldehyde 3-phosphate <=> D-Erythrose 4-phosphate + D-Xylulose 5-phosphate. Reaction R01067 (EBL_c05980, tktB, EBL_c12500, EBL_c12510), as in step 8 of module M00004.
Step 8: D-Erythrose 4-phosphate + Glycerone phosphate => Sedoheptulose 1,7-bisphosphate. Sedoheptulose 1,7-bisphosphate <=> Glycerone phosphate + D-Erythrose 4-phosphate (R01829, EC 4.1.2.13). Catalysed by fructose-bisphosphate aldolase, class II: EBL_c06010; fructose-bisphosphate aldolase, class I: EBL_c14300.
Step 9: From the product of step 7: D-Erythrose 4-phosphate + D-Fructose 6-phosphate <=> Sedoheptulose 7-phosphate + D-Glyceraldehyde 3-phosphate. Reaction R08575 (talB), as in step 7 of module M00004.
Step 10: From the product of step 8: Sedoheptulose 1,7-bisphosphate => Sedoheptulose 7-phosphate. Reaction R01845. No gene is listed for this step.
Step 11: Sedoheptulose 7-phosphate + D-Glyceraldehyde 3-phosphate <=> D-Ribose 5-phosphate + D-Xylulose 5-phosphate. Reaction R01641 (EBL_c05980, tktB, EBL_c12500, EBL_c12510), as in step 6 of module M00004.
Step 12: D-Ribose 5-phosphate <=> D-Ribulose 5-phosphate. Reaction R01056 (EBL_c06060, rpiB), as in step 5 of module M00004.
Step 13: From the product of step 11: D-Xylulose 5-phosphate <=> D-Ribulose 5-phosphate. Reaction R01529 (rpe), as in step 4 of module M00004.
Step 14: D-Ribulose 5-phosphate => D-Ribulose 1,5-bisphosphate. ATP + D-Ribulose 5-phosphate <=> ADP + D-Ribulose 1,5-bisphosphate (R01523, EC 2.7.1.19). Catalysed by phosphoribulokinase: EBL_c02610.

[Reductive citrate cycle (Arnon-Buchanan cycle) (module M00173, partly present)]
Step 1: Acetyl-CoA <=> Pyruvate. Reaction R01196 (ydbK), as in the alternative to steps 1-3 of module M00307. Alternatively: Reaction R10866 (ydbK), as in the alternative to steps 1-3 of module M00307.
Step 2: Pyruvate => Phosphoenolpyruvate. ATP + Pyruvate + H2O <=> AMP + Phosphoenolpyruvate + Orthophosphate (R00199, EC 2.7.9.2). Catalysed by pyruvate, water dikinase: ppsA (EBL_c16030).
Step 3: Phosphoenolpyruvate => Oxaloacetate. Orthophosphate + Oxaloacetate <=> H2O + Phosphoenolpyruvate + CO2 (R00345, EC 4.1.1.31). Catalysed by phosphoenolpyruvate carboxylase: ppc (EBL_c38500).
Step 4: Oxaloacetate <=> (S)-Malate. Reaction R00342 (mdh), as in step 10 of module M00009.
Step 5: (S)-Malate <=> Fumarate. Reaction R01082 (fumA1, fumA2, fumC), as in step 9 of module M00009.
Step 6: Fumarate <=> Succinate. Reaction R02164 (sdhA, sdhB, sdhC, sdhD, frdA, frdB, frdC, frdD), as in step 8 of module M00009.
Step 7: Succinate <=> Succinyl-CoA. Reaction R00405 (sucD, sucC), as in step 7 of module M00009.
Step 8: Succinyl-CoA <=> 2-Oxoglutarate. Reaction R01197. No gene is listed for this step.
Step 9: 2-Oxoglutarate <=> Isocitrate. Reaction R00267 (icdA), as in step 3 of module M00009.
Step 10: Isocitrate => cis-Aconitate. Reaction R01900 (acnA, acnB), as in step 2 of module M00009.
Step 11: cis-Aconitate => Citrate. Reaction R01325 (acnA, acnB), as in step 2 of module M00009.
Step 12: Citrate => (3S)-Citryl-CoA. Reaction R01322. No gene is listed for this step.
Step 13: (3S)-Citryl-CoA => Oxaloacetate + Acetyl-CoA. Reaction R00354. No gene is listed for this step.

[Further reactions]
Acetyl-CoA => Malonyl-CoA. ATP + Acetyl-CoA + HCO3- <=> ADP + Orthophosphate + Malonyl-CoA (R00742, EC 6.4.1.2). Catalysed by acetyl-CoA carboxylase, biotin carboxylase subunit: accC (EBL_c03370); acetyl-CoA carboxylase carboxyl transferase subunit alpha: accA (EBL_c31800); acetyl-CoA carboxylase carboxyl transferase subunit beta: accD (EBL_c12310); acetyl-CoA carboxylase biotin carboxyl carrier protein: accB (EBL_c03380); acetyl-CoA/propionyl-CoA/long-chain acyl-CoA carboxylase, biotin carboxylase, biotin carboxyl carrier protein: EBL_c28340.
3-Hydroxypropionyl-CoA => Propenoyl-CoA. 3-Hydroxypropionyl-CoA <=> Propenoyl-CoA + H2O (R03045, EC 4.2.1.17). Catalysed by 3-hydroxyacyl-CoA dehydrogenase / enoyl-CoA hydratase / 3-hydroxybutyryl-CoA epimerase: fadJ (EBL_c12140); 3-hydroxyacyl-CoA dehydrogenase / enoyl-CoA hydratase / 3-hydroxybutyryl-CoA epimerase / enoyl-CoA isomerase: fadB (EBL_c37460).
Propanoyl-CoA => (S)-Methylmalonyl-CoA. ATP + Propanoyl-CoA + HCO3- <=> ADP + Orthophosphate + (S)-Methylmalonyl-CoA (R01859, EC 6.4.1.3). Catalysed by acetyl-CoA/propionyl-CoA/long-chain acyl-CoA carboxylase, biotin carboxylase, biotin carboxyl carrier protein: EBL_c28340.
Crotonoyl-CoA <=> (S)-3-Hydroxybutanoyl-CoA. (S)-3-Hydroxybutanoyl-CoA <=> Crotonoyl-CoA + H2O (R03026, EC 4.2.1.17). Catalysed by 3-hydroxyacyl-CoA dehydrogenase / enoyl-CoA hydratase / 3-hydroxybutyryl-CoA epimerase: fadJ; 3-hydroxyacyl-CoA dehydrogenase / enoyl-CoA hydratase / 3-hydroxybutyryl-CoA epimerase / enoyl-CoA isomerase: fadB.
(S)-3-Hydroxybutanoyl-CoA <=> Acetoacetyl-CoA. (S)-3-Hydroxybutanoyl-CoA + NAD+ <=> Acetoacetyl-CoA + NADH + H+ (R01975, EC 1.1.1.35). Catalysed by 3-hydroxyacyl-CoA dehydrogenase / enoyl-CoA hydratase / 3-hydroxybutyryl-CoA epimerase: fadJ; 3-hydroxyacyl-CoA dehydrogenase / enoyl-CoA hydratase / 3-hydroxybutyryl-CoA epimerase / enoyl-CoA isomerase: fadB.
Acetoacetyl-CoA <=> Acetyl-CoA. 2 Acetyl-CoA <=> CoA + Acetoacetyl-CoA (R00238, EC 2.3.1.9). Catalysed by acetyl-CoA C-acetyltransferase: yqeF (EBL_c07850), thlA (EBL_c31010).
Hydrogen peroxide => Oxygen. 2 Hydrogen peroxide <=> Oxygen + 2 H2O (R00009, EC 1.11.1.6). Catalysed by catalase: katA (EBL_c12910).
Glycine => L-Serine. 5,10-Methylenetetrahydrofolate + Glycine + H2O <=> Tetrahydrofolate + L-Serine (R00945, EC 2.1.2.1). Catalysed by glycine hydroxymethyltransferase: glyA (EBL_c10170).
(S)-Malate <=> Pyruvate. (S)-Malate + NAD+ <=> Pyruvate + CO2 + NADH + H+ (R00214, EC 1.1.1.38). Catalysed by malate dehydrogenase (oxaloacetate-decarboxylating): sfcA (EBL_c19400).
Acetate => Acetyl-CoA. ATP + Acetate + CoA <=> AMP + Diphosphate + Acetyl-CoA (R00235, EC 6.2.1.1). Catalysed by acetyl-CoA synthetase: EBL_c36340.
CO2 => Formate. CO2 + Hydrogen <=> Formate (R12754, EC 1.17.98.5). Catalysed by formate dehydrogenase (hydrogenase) / hydrogen-dependent carbon dioxide reductase: fdhF1 (EBL_c29640), fdhF2 (EBL_c36300), fdhF (EBL_c36310).
10-Formyltetrahydrofolate => 5,10-Methenyltetrahydrofolate. 5,10-Methenyltetrahydrofolate + H2O <=> 10-Formyltetrahydrofolate + H+ (R01655, EC 3.5.4.9). Catalysed by methylenetetrahydrofolate dehydrogenase (NADP+) / methenyltetrahydrofolate cyclohydrolase: folD (EBL_c28090).
5,10-Methenyltetrahydrofolate => 5,10-Methylenetetrahydrofolate. 5,10-Methylenetetrahydrofolate + NADP+ <=> 5,10-Methenyltetrahydrofolate + NADPH (R01220, EC 1.5.1.5). Catalysed by methylenetetrahydrofolate dehydrogenase (NADP+) / methenyltetrahydrofolate cyclohydrolase: folD.
5,10-Methylenetetrahydrofolate => 5-Methyltetrahydrofolate. 5-Methyltetrahydrofolate + NAD+ <=> 5,10-Methylenetetrahydrofolate + NADH + H+ (R07168, EC 1.5.1.54). Catalysed by methylenetetrahydrofolate reductase (NADH): metF (EBL_c38520).
2-Dehydro-3-deoxy-D-gluconate => 2-Dehydro-3-deoxy-6-phospho-D-gluconate. ATP + 2-Dehydro-3-deoxy-D-gluconate <=> ADP + 2-Dehydro-3-deoxy-6-phospho-D-gluconate (R01541, EC 2.7.1.45). Catalysed by 2-dehydro-3-deoxygluconokinase: EBL_c01270, kdgK (EBL_c01550).
Oxaloacetate => Phosphoenolpyruvate. ATP + Oxaloacetate <=> ADP + Phosphoenolpyruvate + CO2 (R00341, EC 4.1.1.49). Catalysed by phosphoenolpyruvate carboxykinase (ATP): pckA (EBL_c02270).
(S)-Malate <=> Pyruvate + CO2. (S)-Malate + NADP+ <=> Pyruvate + CO2 + NADPH + H+ (R00216, EC 1.1.1.40). Catalysed by malate dehydrogenase (oxaloacetate-decarboxylating)(NADP+): maeB (EBL_c10870).
D-Ribose 5-phosphate <=> 5-Phospho-alpha-D-ribose 1-diphosphate. ATP + D-Ribose 5-phosphate <=> AMP + 5-Phospho-alpha-D-ribose 1-diphosphate (R01049, EC 2.7.6.1). Catalysed by ribose-phosphate pyrophosphokinase: prsA (EBL_c18710).
(S)-3-Hydroxybutanoyl-CoA <=> Acetoacetyl-CoA. (S)-3-Hydroxybutanoyl-CoA + NADP+ <=> Acetoacetyl-CoA + NADPH + H+ (R01976, EC 1.1.1.157). Catalysed by 3-hydroxybutyryl-CoA dehydrogenase: paaH (EBL_c16630).
2-Oxoglutarate => Succinyl-CoA. 2-Oxoglutarate + CoA + NAD+ <=> Succinyl-CoA + CO2 + NADH + H+ (R08549, EC 1.2.1.105). Catalysed by 2-oxoglutarate dehydrogenase E1 component: sucA; dihydrolipoyl dehydrogenase: lpdA; 2-oxoglutarate dehydrogenase E2 component (dihydrolipoamide succinyltransferase): sucB.
alpha-D-Glucose 6-phosphate <=> beta-D-Fructose 6-phosphate (R02740, EC 5.3.1.9). Catalysed by glucose-6-phosphate isomerase: pgi.
L-Serine => Ammonia + Pyruvate. L-Serine <=> Pyruvate + Ammonia (R00220, EC 4.3.1.17, 4.3.1.19). Catalysed by L-serine dehydratase: sdaB (EBL_c08260), EBL_c17680; threonine dehydratase: ilvA (EBL_c38100).
Ammonia => Carbamoyl phosphate. ATP + Ammonia + HCO3- <=> ADP + Carbamoyl phosphate + H2O (R00150, EC 2.7.2.2). Catalysed by carbamate kinase: yahI (EBL_c09270).
Formate => CO2. Formate + NAD+ <=> H+ + CO2 + NADH (R00519, EC 1.17.1.9). Catalysed by formate dehydrogenase major subunit: EBL_c00680, EBL_c00690; formate dehydrogenase iron-sulfur subunit: fdoH (EBL_c00670); formate dehydrogenase subunit gamma: fdoI (EBL_c00660).
D-Gluconic acid => 6-Phospho-D-gluconate. ATP + D-Gluconic acid <=> ADP + 6-Phospho-D-gluconate (R01737, EC 2.7.1.12). Catalysed by gluconokinase: gntK (EBL_c02000), idnK (EBL_c07250).
Formaldehyde => Formate. S-Formylglutathione + H2O <=> Formate + Glutathione (R00527, EC 3.1.2.12). Catalysed by S-formylglutathione hydrolase: fghA (EBL_c13560).
Formaldehyde => Formate. S-(Hydroxymethyl)glutathione + NAD+ <=> S-Formylglutathione + NADH + H+ (R06983, EC 1.1.1.284). Catalysed by S-(hydroxymethyl)glutathione dehydrogenase / alcohol dehydrogenase: EBL_c20350.

[Modules complete in this genome]
Serine biosynthesis, glycerate-3P => serine (M00020)
Cysteine biosynthesis, serine => cysteine (M00021)
Citrate cycle, first carbon oxidation, oxaloacetate => 2-oxoglutarate (M00010)
Citrate cycle, second carbon oxidation, 2-oxoglutarate => oxaloacetate (M00011)
Glyoxylate cycle (M00012)
Glycolysis, core module involving three-carbon compounds (M00002)
Pentose phosphate pathway (Pentose phosphate cycle) (M00004)
PRPP biosynthesis, ribose-5P => PRPP (M00005)
Pentose phosphate pathway, oxidative phase, glucose-6P => ribulose-5P (M00006)
Glycolysis (Embden-Meyerhof pathway), glucose => pyruvate (M00001)
Pentose phosphate pathway, non-oxidative phase, fructose-6P => ribose-5P (M00007)
Entner-Doudoroff pathway, glucose-6P => glyceraldehyde-3P + pyruvate (M00008)
Citrate cycle (TCA cycle, Krebs cycle) (M00009)
Glycine cleavage system (M00621)
Phosphate acetyltransferase-acetate kinase pathway, acetyl-CoA => acetate (M00579)
CAM (Crassulacean acid metabolism), dark (M00168)
Pyruvate oxidation, pyruvate => acetyl-CoA (M00307)
Methylcitrate cycle (M00982)
